One subsystem of . (ModelSEED/MicrobiomeNotebooks), a genome-scale metabolic model of an organism or community that the file does not name: 3 reactions and 2 genes.
The model file names no subsystems; reactions are grouped by the subsystem or pathway that their identifiers have in BiGG, VMH, KEGG or MetaCyc, so a group may be only a fragment of its pathway.

1. ATP:acetate phosphotransferase, EC 2.7.2.1, 2.7.2.15
   ATP + Acetate ⇌ ADP + Acetylphosphate  (cytosol)
   Genes: DDCNLE_10170

2. acetyl-CoA:phosphate acetyltransferase, EC 2.3.1.8
   Phosphate + Acetyl-CoA ⇌ CoA + Acetylphosphate  (cytosol)
   Genes: DDCNLE_13800

3. acetyl-phosphate:sulfite S-acetyltransferase (acyl-phosphate hydrolysing, 2-oxoethyl-forming), EC 2.3.3.15
   Sulfite + Acetylphosphate → Phosphate + Sulfoacetaldehyde  (cytosol)

Genes: DDCNLE_10170, DDCNLE_13800

Subsystem: Taurine and hypotaurine metabolism